One subsystem of AGORA2 Salmonella enterica subsp enterica serovar Typhi str CR0044, a genome-scale metabolic model of Salmonella enterica subsp enterica serovar Typhi str CR0044, version 2.01: 4 reactions and 2 genes.

1. Coniferyl aldehyde:NADP oxidoreductase
   Coniferaldehyde + H2O + NADP+ <-> Ferulate + 2 H+ + NADPH  (cytosol)
   Genes: WP_000173208.1 or Y3Y_RS0112050

2. Coniferyl aldehyde:NAD oxidoreductase
   Coniferaldehyde + H2O + NAD+ <-> Ferulate + 2 H+ + NADH  (cytosol)
   Genes: WP_000173208.1 or Y3Y_RS0112050

3. sinapoyl aldehyde:NADP oxidoreductase
   H2O + NADP+ + Sinapaldehyde <-> 2 H+ + NADPH + Sinapate  (cytosol)
   Genes: WP_000173208.1 or Y3Y_RS0112050

4. sinapoyl aldehyde:NAD oxidoreductase
   H2O + NAD+ + Sinapaldehyde <-> 2 H+ + NADH + Sinapate  (cytosol)
   Genes: WP_000173208.1 or Y3Y_RS0112050

Subsystem: Phenylpropanoid biosynthesis